Arginine and proline metabolism in Companilactobacillus mindensis
Subsystem of Lactobacillus mindensis DSM 14500 (Tjmoutinho/Lactobacillus), a genome-scale metabolic model of Companilactobacillus mindensis. It holds 18 reactions and 13 genes.
The model file names no subsystems; reactions are grouped by the subsystem or pathway that their identifiers have in BiGG, VMH, KEGG or MetaCyc, so a group may be only a fragment of its pathway.

1. gamma-glutamyl-gamma aminobutyric acid dehydrogenase (rxn05127_c), EC 1.2.1.-
   H2O + NADP + gamma-glutamyl-gamma-butyraldehyde → NADPH + 2 H+ + gamma-Glutamyl-GABA  (cytosol)
   Genes: 1423770_._3_._peg_._1080

2. L-Arginine iminohydrolase (rxn00395_c), EC 3.5.3.6
   H2O + L-Arginine → NH3 + Citrulline  (cytosol)
   Genes: 1423770_._3_._peg_._2120 or 1423770_._3_._peg_._2120

3. N2-Acetyl-L-ornithine:2-oxoglutarate aminotransferase (rxn01637_c), EC 2.6.1.11
   2-Oxoglutarate + N-Acetylornithine ⇌ L-Glutamate + 2-Acetamido-5-oxopentanoate  (cytosol)
   Genes: 1423770_._3_._peg_._2157

4. ATP:L-glutamate 5-phosphotransferase (rxn00179_c), EC 2.7.2.11
   ATP + L-Glutamate ⇌ ADP + L-Glutamyl 5-phosphate  (cytosol)
   Genes: 1423770_._3_._peg_._2261

5. L-glutamate-5-semialdehyde:NADP+ 5-oxidoreductase (phosphorylating) (rxn02373_c), EC 1.2.1.41
   NADPH + H+ + L-Glutamyl 5-phosphate → NADP + Phosphate + L-Glutamate5-semialdehyde  (cytosol)
   Genes: 1423770_._3_._peg_._2263

6. L-glutamate 5-semialdehyde dehydratase (spontaneous) (rxn02374_c)
   L-Glutamate5-semialdehyde → H2O + H+ + 1-Pyrroline-5-carboxylate  (cytosol)

7. L-Proline:NADP+ 5-oxidoreductase (rxn00931_c), EC 1.5.1.2
   NADP + L-Proline ⇌ NADPH + 2 H+ + 1-Pyrroline-5-carboxylate  (cytosol)
   Genes: 1423770_._3_._peg_._1028

8. L-Proline:NAD+ 5-oxidoreductase (rxn00929_c), EC 1.5.1.2
   NAD + L-Proline ⇌ NADH + 2 H+ + 1-Pyrroline-5-carboxylate  (cytosol)
   Genes: 1423770_._3_._peg_._1028

9. Acetyl-CoA:L-glutamate N-acetyltransferase (rxn00192_c), EC 2.3.1.1
   Acetyl-CoA + L-Glutamate → CoA + H+ + N-Acetyl-L-glutamate  (cytosol)
   Genes: 1423770_._3_._peg_._2155

10. N2-Acetyl-L-ornithine:L-glutamate N-acetyltransferase (rxn01636_c), EC 2.3.1.35
   L-Glutamate + N-Acetylornithine ⇌ Ornithine + N-Acetyl-L-glutamate  (cytosol)
   Genes: 1423770_._3_._peg_._2155

11. L-ornithine carboxy-lyase (putrescine-forming) (rxn00470_c), EC 4.1.1.17
   Ornithine + H+ → CO2 + Putrescine  (cytosol)
   Genes: 1423770_._3_._peg_._307 or 1423770_._3_._peg_._1086

12. Carbamoyl-phosphate:L-ornithine carbamoyltransferase (rxn01019_c), EC 2.1.3.3
   Ornithine + Carbamoylphosphate → Phosphate + H+ + Citrulline  (cytosol)
   Genes: 1423770_._3_._peg_._2121

13. ATP:N-acetyl-L-glutamate 5-phosphotransferase (rxn01917_c), EC 2.7.2.8
   ATP + N-Acetyl-L-glutamate ⇌ ADP + n-acetylglutamyl-phosphate  (cytosol)
   Genes: 1423770_._3_._peg_._2156 or 1423770_._3_._peg_._2156

14. N-acetyl-L-glutamate-5-semialdehyde:NADP+ 5-oxidoreductase (phosphrylating) (rxn02465_c), EC 1.2.1.38
   NADPH + H+ + n-acetylglutamyl-phosphate → NADP + Phosphate + 2-Acetamido-5-oxopentanoate  (cytosol)
   Genes: 1423770_._3_._peg_._2154

15. 4-Guanidinobutanoate amidinohydrolase (rxn01462_c), EC 3.5.3.7
   H2O + 4-Guanidinobutanoate ⇌ Urea + GABA  (cytosol)
   Genes: 1423770_._3_._peg_._1466

16. 4-aminobutanal:NAD+ 1-oxidoreductase (rxn01851_c), EC 1.2.1.-, 1.2.1.19, 1.2.1.3
   H2O + NAD + 4-Aminobutanal → NADH + 2 H+ + GABA  (cytosol)
   Genes: 1423770_._3_._peg_._1080

17. rxn05126 (rxn05126_c), EC 1.2.1.-
   H2O + NAD + gamma-glutamyl-gamma-butyraldehyde → NADH + 2 H+ + gamma-Glutamyl-GABA  (cytosol)
   Genes: 1423770_._3_._peg_._1080

18. N2-succinyl-L-arginine iminohydrolase (decarboxylating) (rxn02927_c), EC 2.6.1.69, 3.5.3.23
   2 H2O + 2 H+ + N2-Succinyl-L-arginine → CO2 + 2 NH3 + N2-Succinyl-L-ornithine  (cytosol)
   Genes: 1423770_._3_._peg_._2120

Genes: 1423770_._3_._peg_._2261, 1423770_._3_._peg_._2155, 1423770_._3_._peg_._307, 1423770_._3_._peg_._1086, 1423770_._3_._peg_._1080, 1423770_._3_._peg_._2120, 1423770_._3_._peg_._2157, 1423770_._3_._peg_._1466, 1423770_._3_._peg_._2156, 1423770_._3_._peg_._1028, 1423770_._3_._peg_._2263, 1423770_._3_._peg_._2154, 1423770_._3_._peg_._2121